Cardiolipin Biosynthesis CL(14:0/i-19:0/i-21:0/i-21:0) (SMP0204195, PW205888)

Organism: Homo sapiens
Category: Metabolite Pathway / Metabolic

Description
Cardiolipin (CL) is an important component of the inner mitochondrial membrane where it constitutes about 20% of the total lipid composition. It is essential for the optimal function of numerous enzymes that are involved in mitochondrial energy metabolism (Wikipedia). Cardiolipin biosynthesis occurs mainly in the mitochondria, but there also exists an alternative synthesis route for CDP-diacylglycerol that takes place in the endoplasmic reticulum. This second route may supplement this pathway. All membrane-localized enzymes are coloured dark green in the image. First, dihydroxyacetone phosphate (or glycerone phosphate) from glycolysis is used by the cytosolic enzyme glycerol-3-phosphate dehydrogenase [NAD(+)] to synthesize sn-glycerol 3-phosphate. Second, the mitochondrial outer membrane enzyme glycerol-3-phosphate acyltransferase esterifies an acyl-group to the sn-1 position of sn-glycerol 3-phosphate to form 1-acyl-sn-glycerol 3-phosphate (lysophosphatidic acid or LPA). Third, the enzyme 1-acyl-sn-glycerol-3-phosphate acyltransferase converts LPA into phosphatidic acid (PA or 1,2-diacyl-sn-glycerol 3-phosphate) by esterifying an acyl-group to the sn-2 position of the glycerol backbone. PA is then transferred to the inner mitochondrial membrane to continue cardiolipin synthesis. Fourth, magnesium-dependent phosphatidate cytidylyltransferase catalyzes the conversion of PA into CDP-diacylglycerol. Fifth, CDP-diacylglycerol--glycerol-3-phosphate 3-phosphatidyltransferase synthesizes phosphatidylglycerophosphate (PGP). Sixth, phosphatidylglycerophosphatase and protein-tyrosine phosphatase dephosphorylates PGP to form phosphatidylglycerol (PG). Last, cardiolipin synthase catalyzes the synthesis of cardiolipin by transferring a phosphatidyl group from a second CDP-diacylglycerol to PG. It requires a divalent metal cation cofactor.

Reactions among these elements
1. Dihydroxyacetone phosphate + NADH => Glycerol 3-phosphate + NAD; catalysed by Glycerol-3-phosphate dehydrogenase [NAD(+)], cytoplasmic (GPD1)
2. Tetradecanoyl-CoA  + Glycerol 3-phosphate => Coenzyme A + LysoPA(14:0/0:0); catalysed by Glycerol-3-phosphate acyltransferase (GPAM), glycerol-3-phosphate acyltransferase

Proteins
Glycerol-3-phosphate dehydrogenase [NAD(+)], cytoplasmic (GPD1, P21695); 1-Acyl-sn-glycerol-3-phosphate acyltransferase epsilon (AGPAT5, Q9NUQ2); Phosphatidate cytidylyltransferase 2 (CDS2, O95674); CDP-diacylglycerol--glycerol-3-phosphate 3-phosphatidyltransferase, mitochondrial (PGS1, Q32NB8); Phosphatidylglycerophosphatase and protein-tyrosine phosphatase 1 (PTPMT1, Q8WUK0); Cardiolipin synthase (CRLS1, Q9UJA2); Glycerol-3-phosphate acyltransferase

Genes in the diagram
GPAM

Metabolites
CDP-DG(i-21:0/i-21:0); Coenzyme A; Cytidine monophosphate; Cytidine triphosphate; Dihydroxyacetone phosphate; Glycerol 3-phosphate; Hydrogen Ion; Isononadecanoyl-CoA; LysoPA(14:0/0:0); NAD; NADH; PG(16:0/16:0); PGP(14:0/i-19:0); Phosphate; Pyrophosphate; Tetradecanoyl-CoA ; Water

References
PMID 16678169, PMID 21173190, PMID 22409430, PMID 16460752, PMID 24549054, PMID 7772607, PMID 14702039, PMID 17974005